Gut microbiome atlas model msp_0389: Pentose phosphate pathway
Organism: Faecalibacterium prausnitzii 4 (metagenomic species pangenome msp_0389)
13 reactions.
The model file names no subsystems; reactions are grouped by the subsystem or pathway that their identifiers have in BiGG, VMH, KEGG or MetaCyc, so a group may be only a fragment of its pathway.

- ATP + D-Ribose → ADP + ribose-5-phosphate in the cytosol. ATP:D-ribose 5-phosphotransferase (EC 2.7.1.15), no gene assigned.
- ATP + ribose-5-phosphate → AMP + PRPP in the cytosol. ATP:D-ribose-5-phosphate pyrophosphotransferase (EC 2.7.6.1), no gene assigned.
- ribose-5-phosphate ⇌ D-Ribulose5-phosphate in the cytosol. D-Ribose-5-phosphate ketol-isomerase (EC 5.3.1.6), no gene assigned.
- D-Ribulose5-phosphate ⇌ D-Xylulose5-phosphate in the cytosol. D-Ribulose-5-phosphate 3-epimerase (EC 5.1.3.1), no gene assigned.
- Ribose 1-phosphate ⇌ ribose-5-phosphate in the cytosol. D-Ribose 1,5-phosphomutase (EC 5.4.2.2, 5.4.2.7), no gene assigned.
- NAD + beta-D-Glucose ⇌ NADH + H+ + Gluconolactone in the cytosol. beta-D-Glucose:NAD+ 1-oxoreductase (EC 1.1.1.47), no gene assigned.
- NADP + beta-D-Glucose ⇌ NADPH + H+ + Gluconolactone in the cytosol. beta-D-Glucose:NADP+ 1-oxoreductase (EC 1.1.1.47), no gene assigned.
- ATP + 2-keto-3-deoxygluconate → ADP + 2-Keto-3-deoxy-6-phosphogluconate in the cytosol. ATP:2-dehydro-3-deoxy-D-gluconate 6-phosphotransferase (EC 2.7.1.45), no gene assigned.
- 2-Keto-3-deoxy-6-phosphogluconate ⇌ Pyruvate + Glyceraldehyde3-phosphate in the cytosol. 2-dehydro-3-deoxy-D-gluconate-6-phosphate (EC 4.1.2.14), no gene assigned.
- deoxyribose-5-phosphate ⇌ Acetaldehyde + Glyceraldehyde3-phosphate in the cytosol. 2-Deoxy-D-ribose-5-phosphate acetaldehyde-lyase (EC 4.1.2.4), no gene assigned.
- Glyceraldehyde3-phosphate + Sedoheptulose7-phosphate → ribose-5-phosphate + D-Xylulose5-phosphate in the cytosol. Sedoheptulose-7-phosphate:D-glyceraldehyde-3-phosphate (EC 2.2.1.1), no gene assigned.
- deoxyribose-1-phosphate ⇌ deoxyribose-5-phosphate in the cytosol. 2-Deoxy-D-ribose 1-phosphate 1,5-phosphomutase (EC 5.4.2.7), no gene assigned.
- ATP + Glycerate → ADP + 2-Phospho-D-glycerate in the cytosol. glycerate kinase (EC 2.7.1.31), no gene assigned.